A KEGG organism pathway
Organism: Pedobacter sp. PACM 27299 (Prokaryotes > Bacteria > Bacteroidota > Pedobacter)
Projected from a reference pathway through KEGG orthologs, so not all of it need apply to this organism.

Reaction sequence 1 (genes listed for only part of it)
Step 1: D-Galactose <=> alpha-D-Galactose (R10619, EC 5.1.3.3). Catalysed by aldose 1-epimerase: AQ505_20035, AQ505_13985.
Step 2: alpha-D-Galactose => alpha-D-Galactose 1-phosphate. ATP + alpha-D-Galactose <=> ADP + alpha-D-Galactose 1-phosphate (R01092, EC 2.7.1.6). Catalysed by galactokinase: AQ505_13980.
Step 3: alpha-D-Galactose 1-phosphate + UDP-glucose <=> UDP-alpha-D-galactose + D-Glucose 1-phosphate. Reaction R00955. No gene is listed for this step.
Step 4: UDP-alpha-D-galactose <=> UDP-glucose. UDP-glucose <=> UDP-alpha-D-galactose (R00291, EC 5.1.3.2). Catalysed by UDP-glucose 4-epimerase: AQ505_03515.

Further reactions
  D-Tagatose 6-phosphate <=> D-Tagatose 1,6-bisphosphate. D-Tagatose 6-phosphate + ATP <=> D-Tagatose 1,6-bisphosphate + ADP (R03236, EC 2.7.1.11). Catalysed by 6-phosphofructokinase 1: AQ505_04895, AQ505_00285.
  D-Tagatose 6-phosphate <=> D-Tagatose 1,6-bisphosphate. CTP + D-Tagatose 6-phosphate <=> CDP + D-Tagatose 1,6-bisphosphate (R03237, EC 2.7.1.11). Catalysed by 6-phosphofructokinase 1: AQ505_04895, AQ505_00285.
  D-Tagatose 6-phosphate <=> D-Tagatose 1,6-bisphosphate. UTP + D-Tagatose 6-phosphate <=> UDP + D-Tagatose 1,6-bisphosphate (R03238, EC 2.7.1.11). Catalysed by 6-phosphofructokinase 1: AQ505_04895, AQ505_00285.
  D-Tagatose 6-phosphate <=> D-Tagatose 1,6-bisphosphate. ITP + D-Tagatose 6-phosphate <=> IDP + D-Tagatose 1,6-bisphosphate (R03239, EC 2.7.1.11). Catalysed by 6-phosphofructokinase 1: AQ505_04895, AQ505_00285.
  Lactose => alpha-D-Glucose + D-Galactose. Lactose + H2O <=> alpha-D-Glucose + D-Galactose (R01678, EC 3.2.1.23). Catalysed by beta-galactosidase: AQ505_22950, AQ505_15280, AQ505_15310, AQ505_24435, AQ505_16180, AQ505_21150, AQ505_08265, AQ505_13660, AQ505_07290.
  alpha-D-Glucose <=> alpha-D-Glucose 6-phosphate. ATP + alpha-D-Glucose <=> ADP + alpha-D-Glucose 6-phosphate (R01786, EC 2.7.1.2). Catalysed by glucokinase: AQ505_08325.
  Galactan => D-Galactose. Galactan + H2O <=> D-Galactose + Galactan (R01105, EC 3.2.1.23). Catalysed by beta-galactosidase: AQ505_22950, AQ505_15280, AQ505_15310, AQ505_24435, AQ505_16180, AQ505_21150, AQ505_08265, AQ505_13660, AQ505_07290.
  alpha-D-Galactosyl-(1->3)-1D-myo-inositol <=> D-Galactose + myo-Inositol. alpha-D-Galactosyl-(1->3)-1D-myo-inositol + H2O <=> myo-Inositol + D-Galactose (R01194, EC 3.2.1.22). Catalysed by alpha-galactosidase: AQ505_15485, AQ505_15490, AQ505_15675, AQ505_11245, AQ505_17305.
  Raffinose => Sucrose. Raffinose + H2O <=> D-Galactose + Sucrose (R01103, EC 3.2.1.22). Catalysed by alpha-galactosidase: AQ505_15485, AQ505_15490, AQ505_15675, AQ505_11245, AQ505_17305.
  Sucrose => D-Glucose + D-Fructose. Sucrose + H2O <=> D-Fructose + D-Glucose (R00801, EC 3.2.1.20). Catalysed by alpha-glucosidase: AQ505_04760.
  Melibiose => D-Galactose + D-Glucose. Melibiose + H2O <=> D-Galactose + D-Glucose (R01101, EC 3.2.1.22). Catalysed by alpha-galactosidase: AQ505_15485, AQ505_15490, AQ505_15675, AQ505_11245, AQ505_17305.
  Stachyose => D-Galactose + Raffinose. Stachyose + H2O <=> Raffinose + D-Galactose (R03634, EC 3.2.1.22). Catalysed by alpha-galactosidase: AQ505_15485, AQ505_15490, AQ505_15675, AQ505_11245, AQ505_17305.
  D-Gal alpha 1->6D-Gal alpha 1->6D-Glucose => Melibiose + D-Galactose. D-Gal alpha 1->6D-Gal alpha 1->6D-Glucose + H2O <=> D-Galactose + Melibiose (R05549, EC 3.2.1.22). Catalysed by alpha-galactosidase: AQ505_15485, AQ505_15490, AQ505_15675, AQ505_11245, AQ505_17305.
  D-Glucose 1-phosphate <=> alpha-D-Glucose 6-phosphate (R00959, EC 5.4.2.2). Catalysed by phosphoglucomutase: AQ505_17510.
  3-beta-D-Galactosyl-sn-glycerol <=> Glycerol + D-Galactose. 3-beta-D-Galactosyl-sn-glycerol + H2O <=> D-Galactose + Glycerol (R01104, EC 3.2.1.22). Catalysed by alpha-galactosidase: AQ505_15485, AQ505_15490, AQ505_15675, AQ505_11245, AQ505_17305.
  Epimelibiose <=> D-Mannose + D-Galactose. Epimelibiose + H2O <=> D-Mannose + D-Galactose (R01329, EC 3.2.1.22). Catalysed by alpha-galactosidase: AQ505_15485, AQ505_15490, AQ505_15675, AQ505_11245, AQ505_17305.
  Melibiitol <=> D-Sorbitol + D-Galactose. Melibiitol + H2O <=> D-Sorbitol + D-Galactose (R02926, EC 3.2.1.22). Catalysed by alpha-galactosidase: AQ505_15485, AQ505_15490, AQ505_15675, AQ505_11245, AQ505_17305.

Name of this pathway: Galactose metabolism - Pedobacter sp. PACM 27299
KEGG pathway pep00052
Class: Metabolism > Carbohydrate metabolism
